Tetracycline biosynthesis in Methylotenera mobilis (strain JLW8 / ATCC BAA-1282 / DSM 17540)
Subsystem of Path2Models BMID000000140785, a genome-scale metabolic model of Methylotenera mobilis (strain JLW8 / ATCC BAA-1282 / DSM 17540). It holds 1 reaction and 4 genes.
The model assigns no subsystems; reactions are grouped by the KEGG pathway of their KEGG reaction, so a group may be only a fragment of its pathway. Arrows are two-way because the pipeline did not curate directions.

reaction | equation | compartment | EC | gene rule | PMID
Acetyl-CoA:carbon-dioxide ligase (ADP-forming) | H(+) + malonyl-CoA(5-) + ADP + phosphate <-> acetyl-CoA(4-) + ATP + bicarbonate | intracellular | 6.4.1.2 | Mmol_0155 or Mmol_0156 or Mmol_0982 or Mmol_1288 | -